Microbial metabolism in diverse environments - Ruminococcus bicirculans (ex Wegman et al. 2014)
KEGG pathway rus01120
Organism: Ruminococcus bicirculans (ex Wegman et al. 2014) (Prokaryotes > Bacteria > Clostridia > Ruminococcus)
Projected from a reference pathway through KEGG orthologs, so not all of it need apply to this organism.
Only part of this genome's gene assignments is listed here.
Class: Pathway map

Phosphate acetyltransferase-acetate kinase pathway, acetyl-CoA => acetate (module M00579, complete in this genome):
1) Acetyl-CoA <=> Acetyl phosphate. Acetyl-CoA + Orthophosphate <=> CoA + Acetyl phosphate (R00230, EC 2.3.1.8). Catalysed by putative phosphotransacetylase: RBI_I00814.
2) Acetyl phosphate <=> Acetate. ATP + Acetate <=> ADP + Acetyl phosphate (R00315, EC 2.7.2.1). Catalysed by acetate kinase: ackA (RBI_I00706).

Reductive pentose phosphate cycle (Calvin cycle) (module M00165, partly present):
1) CO2 + D-Ribulose 1,5-bisphosphate <=> 3-Phospho-D-glycerate. Reaction R00024.
2) 3-Phospho-D-glycerate <=> 3-Phospho-D-glyceroyl phosphate. ATP + 3-Phospho-D-glycerate <=> ADP + 3-Phospho-D-glyceroyl phosphate (R01512, EC 2.7.2.3). Catalysed by phosphoglycerate kinase: pgk (RBI_II00637).
3) 3-Phospho-D-glyceroyl phosphate <=> D-Glyceraldehyde 3-phosphate. D-Glyceraldehyde 3-phosphate + Orthophosphate + NAD+ <=> 3-Phospho-D-glyceroyl phosphate + NADH + H+ (R01061, EC 1.2.1.12). Catalysed by glyceraldehyde 3-phosphate dehydrogenase (phosphorylating): gap (RBI_II00643).
4) D-Glyceraldehyde 3-phosphate <=> Glycerone phosphate (R01015, EC 5.3.1.1). Catalysed by triosephosphate isomerase (TIM): tpiA (RBI_II00639).
5) D-Glyceraldehyde 3-phosphate + Glycerone phosphate <=> D-Fructose 1,6-bisphosphate. D-Fructose 1,6-bisphosphate <=> Glycerone phosphate + D-Glyceraldehyde 3-phosphate (R01068, EC 4.1.2.13). Catalysed by fructose-bisphosphate aldolase, class II: fba (RBI_I00879).
6) D-Fructose 1,6-bisphosphate <=> D-Fructose 6-phosphate. D-Fructose 1,6-bisphosphate + H2O <=> D-Fructose 6-phosphate + Orthophosphate (R00762, EC 3.1.3.11). Catalysed by fructose-1,6-bisphosphatase III: fbp (RBI_I01125).
7) D-Fructose 6-phosphate + D-Glyceraldehyde 3-phosphate <=> D-Erythrose 4-phosphate + D-Xylulose 5-phosphate (R01067, EC 2.2.1.1). Catalysed by transketolase: tktA (RBI_II00067), tktB (RBI_II00068).
8) D-Erythrose 4-phosphate + Glycerone phosphate <=> Sedoheptulose 1,7-bisphosphate. Sedoheptulose 1,7-bisphosphate <=> Glycerone phosphate + D-Erythrose 4-phosphate (R01829, EC 4.1.2.13). Catalysed by fructose-bisphosphate aldolase, class II: fba.
9) From the product of step 7: D-Erythrose 4-phosphate + D-Fructose 6-phosphate <=> Sedoheptulose 7-phosphate + D-Glyceraldehyde 3-phosphate. Reaction R08575.
10) From the product of step 8: Sedoheptulose 1,7-bisphosphate <=> Sedoheptulose 7-phosphate. Reaction R01845.
11) Sedoheptulose 7-phosphate + D-Glyceraldehyde 3-phosphate <=> D-Ribose 5-phosphate + D-Xylulose 5-phosphate (R01641, EC 2.2.1.1). Catalysed by transketolase: tktA, tktB.
12) D-Ribose 5-phosphate <=> D-Ribulose 5-phosphate (R01056, EC 5.3.1.6). Catalysed by ribose 5-phosphate isomerase B: rpiB (RBI_I00451).
13) From the product of step 11: D-Xylulose 5-phosphate <=> D-Ribulose 5-phosphate. D-Ribulose 5-phosphate <=> D-Xylulose 5-phosphate (R01529, EC 5.1.3.1). Catalysed by ribulose-phosphate 3-epimerase: rpe (RBI_I01167), rpe (RBI_I01993).
14) D-Ribulose 5-phosphate <=> D-Ribulose 1,5-bisphosphate. Reaction R01523.

Pentose phosphate pathway (Pentose phosphate cycle) (module M00004, partly present):
1) beta-D-Glucose 6-phosphate <=> D-Glucono-1,5-lactone 6-phosphate. Reaction R02736 or R10907.
2) D-Glucono-1,5-lactone 6-phosphate <=> 6-Phospho-D-gluconate. Reaction R02035.
3) 6-Phospho-D-gluconate <=> D-Ribulose 5-phosphate. Reaction R01528 or R10221.
4) D-Ribulose 5-phosphate <=> D-Xylulose 5-phosphate. Reaction R01529 (rpe), as in step 13 of module M00165.
5) From the product of step 3: D-Ribulose 5-phosphate <=> D-Ribose 5-phosphate. Reaction R01056 (rpiB), as in step 12 of module M00165.
6) D-Ribose 5-phosphate + D-Xylulose 5-phosphate <=> Sedoheptulose 7-phosphate + D-Glyceraldehyde 3-phosphate. Reaction R01641 (tktA, tktB), as in step 11 of module M00165.
7) Sedoheptulose 7-phosphate + D-Glyceraldehyde 3-phosphate <=> D-Erythrose 4-phosphate + D-Fructose 6-phosphate. Reaction R08575.
8) D-Erythrose 4-phosphate + D-Xylulose 5-phosphate <=> D-Fructose 6-phosphate + D-Glyceraldehyde 3-phosphate. Reaction R01067 (tktA, tktB), as in step 7 of module M00165.
9) D-Fructose 6-phosphate <=> alpha-D-Glucose 6-phosphate. alpha-D-Glucose 6-phosphate <=> D-Fructose 6-phosphate (R13199, EC 5.3.1.9). Catalysed by glucose-6-phosphate isomerase: pgi (RBI_II00026).
10) alpha-D-Glucose 6-phosphate <=> beta-D-Glucose 6-phosphate (R02739, EC 5.3.1.9). Catalysed by glucose-6-phosphate isomerase: pgi.

Further reactions:
- Acetyl-CoA <=> Malonyl-CoA. ATP + Acetyl-CoA + HCO3- <=> ADP + Orthophosphate + Malonyl-CoA (R00742, EC 6.4.1.2). Catalysed by acetyl-CoA carboxylase, biotin carboxylase subunit: accC (RBI_I01746); acetyl-CoA carboxylase carboxyl transferase subunit alpha: accA (RBI_I01744); acetyl-CoA carboxylase carboxyl transferase subunit beta: accD (RBI_I01745); acetyl-CoA carboxylase biotin carboxyl carrier protein: fabE (RBI_I01748).
- Fumarate <=> (S)-Malate. (S)-Malate <=> Fumarate + H2O (R01082, EC 4.2.1.2). Catalysed by fumarate hydratase subunit alpha: fumA (RBI_I00100); fumarate hydratase subunit beta: fumA (RBI_I00316).
- 4-Hydroxy-2-oxopentanoate <=> Pyruvate + Acetaldehyde. Acetaldehyde + Pyruvate <=> 4-Hydroxy-2-oxopentanoate (R00750, EC 4.1.3.39). Catalysed by 4-hydroxy 2-oxovalerate aldolase: RBI_II00345.
- Acetaldehyde <=> Acetyl-CoA. Acetaldehyde + CoA + NAD+ <=> Acetyl-CoA + NADH + H+ (R00228, EC 1.2.1.10). Catalysed by acetaldehyde dehydrogenase / alcohol dehydrogenase: adhE (RBI_I01221).
- Acetyl-CoA <=> Pyruvate. 2 Reduced ferredoxin + Acetyl-CoA + CO2 + 2 H+ <=> 2 Oxidized ferredoxin + Pyruvate + CoA (R01196, EC 1.2.7.1). Catalysed by pyruvate-ferredoxin/flavodoxin oxidoreductase: nifJ (RBI_I02058).
- Acetyl-CoA <=> Pyruvate. Pyruvate + CoA + Oxidized flavodoxin <=> Acetyl-CoA + CO2 + Reduced flavodoxin (R10866, EC 1.2.8.1). Catalysed by pyruvate-ferredoxin/flavodoxin oxidoreductase: nifJ.
- Pyruvate <=> Phosphoenolpyruvate. ATP + Pyruvate + Orthophosphate <=> AMP + Phosphoenolpyruvate + Diphosphate (R00206, EC 2.7.9.1). Catalysed by pyruvate, orthophosphate dikinase: ppdK (RBI_I00476).
- 2-Oxoglutarate <=> Isocitrate. Isocitrate + NADP+ <=> 2-Oxoglutarate + CO2 + NADPH + H+ (R00267, EC 1.1.1.42). Catalysed by isocitrate dehydrogenase: icd (RBI_I01385).
- Isocitrate <=> cis-Aconitate. Isocitrate <=> cis-Aconitate + H2O (R01900, EC 4.2.1.3). Catalysed by aconitate hydratase: citB (RBI_I01387).
- cis-Aconitate <=> Citrate. Citrate <=> cis-Aconitate + H2O (R01325, EC 4.2.1.3). Catalysed by aconitate hydratase: citB.
- Oxaloacetate + Acetyl-CoA <=> Citrate. Citrate + CoA <=> Acetyl-CoA + H2O + Oxaloacetate (R00351, EC 2.3.3.1). Catalysed by citrate synthase: RBI_II00109.
- Isocitrate <=> Oxalosuccinate. Isocitrate + NADP+ <=> Oxalosuccinate + NADPH + H+ (R01899, EC 1.1.1.42). Catalysed by isocitrate dehydrogenase: icd.
- Oxalosuccinate <=> 2-Oxoglutarate. Oxalosuccinate <=> 2-Oxoglutarate + CO2 (R00268, EC 1.1.1.42). Catalysed by isocitrate dehydrogenase: icd.
- 2-Oxoglutarate <=> L-Glutamate. L-Glutamate + NADP+ + H2O <=> 2-Oxoglutarate + Ammonia + NADPH + H+ (R00248, EC 1.4.1.13, 1.4.1.4). Catalysed by glutamate dehydrogenase (NADP+): gdhA (RBI_I00416); glutamate synthase (NADPH) large chain: gltB (RBI_II00513); glutamate synthase (NADPH) small chain: gltA (RBI_I01075), gltD (RBI_II00514).
- 5-Aminopentanoate <=> 5-Oxopentanoate. 5-Aminopentanoate + 2-Oxoglutarate <=> 5-Oxopentanoate + L-Glutamate (R02274, EC 2.6.1.48). Catalysed by 4-aminobutyrate aminotransferase / (S)-3-amino-2-methylpropionate transaminase / 5-aminovalerate transaminase: RBI_II00440.
- Glycine <=> L-Serine. 5,10-Methylenetetrahydrofolate + Glycine + H2O <=> Tetrahydrofolate + L-Serine (R00945, EC 2.1.2.1). Catalysed by glycine hydroxymethyltransferase: glyA (RBI_I01120).
- Hydroxypyruvate <=> D-Glycerate. D-Glycerate + NAD+ <=> Hydroxypyruvate + NADH + H+ (R01388, EC 1.1.1.29). Catalysed by glycerate dehydrogenase: RBI_I00018.
- 2-Phospho-D-glycerate <=> Phosphoenolpyruvate. 2-Phospho-D-glycerate <=> Phosphoenolpyruvate + H2O (R00658, EC 4.2.1.11). Catalysed by enolase 1/2/3: eno (RBI_I01135).
- Phenylacetic acid <=> Phenylacetyl-CoA. ATP + Phenylacetic acid + CoA <=> AMP + Diphosphate + Phenylacetyl-CoA (R02539, EC 6.2.1.30). Catalysed by phenylacetate-CoA ligase: paaK (RBI_II00507).
- Acetate <=> Acetyl-CoA. ATP + Acetate + CoA <=> AMP + Diphosphate + Acetyl-CoA (R00235, EC 6.2.1.1). Catalysed by acetyl-CoA synthetase: RBI_II00236.
- Formate + Tetrahydrofolate <=> 10-Formyltetrahydrofolate. Tetrahydrofolate + Formate + ATP <=> ADP + Orthophosphate + 10-Formyltetrahydrofolate (R00943, EC 6.3.4.3). Catalysed by formate--tetrahydrofolate ligase: fhs (RBI_I00446).
- 10-Formyltetrahydrofolate <=> 5,10-Methenyltetrahydrofolate. 5,10-Methenyltetrahydrofolate + H2O <=> 10-Formyltetrahydrofolate + H+ (R01655, EC 3.5.4.9). Catalysed by methylenetetrahydrofolate dehydrogenase (NADP+) / methenyltetrahydrofolate cyclohydrolase: folD (RBI_I01153).
- 5,10-Methenyltetrahydrofolate <=> 5,10-Methylenetetrahydrofolate. 5,10-Methylenetetrahydrofolate + NADP+ <=> 5,10-Methenyltetrahydrofolate + NADPH (R01220, EC 1.5.1.5). Catalysed by methylenetetrahydrofolate dehydrogenase (NADP+) / methenyltetrahydrofolate cyclohydrolase: folD.
- 5,10-Methylenetetrahydrofolate <=> 5-Methyltetrahydrofolate. 5-Methyltetrahydrofolate + NAD+ <=> 5,10-Methylenetetrahydrofolate + NADH + H+ (R07168, EC 1.5.1.54). Catalysed by methylenetetrahydrofolate reductase (NADH): metF (RBI_I00118).
- L-Aspartate <=> 4-Phospho-L-aspartate. ATP + L-Aspartate <=> ADP + 4-Phospho-L-aspartate (R00480, EC 2.7.2.4). Catalysed by aspartate kinase: lysC (RBI_I00798).
- 4-Phospho-L-aspartate <=> L-Aspartate 4-semialdehyde. L-Aspartate 4-semialdehyde + Orthophosphate + NADP+ <=> 4-Phospho-L-aspartate + NADPH + H+ (R02291, EC 1.2.1.11). Catalysed by aspartate-semialdehyde dehydrogenase: asd (RBI_II00229).
- L-Ribulose 5-phosphate <=> D-Xylulose 5-phosphate (R05850, EC 5.1.3.4). Catalysed by L-ribulose-5-phosphate 4-epimerase: araD (RBI_I02034).
- D-Fructose 6-phosphate <=> D-Fructose 1,6-bisphosphate. ATP + D-Fructose 6-phosphate <=> ADP + D-Fructose 1,6-bisphosphate (R00756, EC 2.7.1.11). Catalysed by 6-phosphofructokinase 1: pfkA1 (RBI_II00270); ATP-dependent phosphofructokinase / diphosphate-dependent phosphofructokinase: pfkA3 (RBI_I00423), pfkA2 (RBI_I00712).
- Oxaloacetate <=> Phosphoenolpyruvate. ATP + Oxaloacetate <=> ADP + Phosphoenolpyruvate + CO2 (R00341, EC 4.1.1.49). Catalysed by phosphoenolpyruvate carboxykinase (ATP): pckA (RBI_II00479).
- Sulfite <=> Hydrogen sulfide. Hydrogen sulfide + 3 NADP+ + 3 H2O <=> Sulfite + 3 NADPH + 3 H+ (R00858, EC 1.8.1.2). Catalysed by anaerobic sulfite reductase subunit C: RBI_I01809.
- Acetylene <=> Ethylene. Acetylene + Reduced ferredoxin + 2 H+ + ATP + H2O <=> Ethylene + Oxidized ferredoxin + ADP + Orthophosphate (R05496, EC 1.18.6.1). Catalysed by nitrogenase iron protein NifH: nifH1 (RBI_I00176), nifH2 (RBI_I00179).
- Ethylene glycol <=> Glycolaldehyde. Ethylene glycol + NAD+ <=> Glycolaldehyde + NADH + H+ (R01781, EC 1.1.1.77). Catalysed by lactaldehyde reductase: lactal_redase (RBI_I00872).
- Glycolate <=> Glyoxylate. Glycolate + NAD+ <=> Glyoxylate + NADH + H+ (R00717, EC 1.1.1.29). Catalysed by glycerate dehydrogenase: RBI_I00018.
- Pyruvate <=> Phosphoenolpyruvate. ATP + Pyruvate <=> ADP + Phosphoenolpyruvate (R00200, EC 2.7.1.40). Catalysed by pyruvate kinase: pykF (RBI_II00008).
- Pyruvate <=> Acetyl-CoA. Acetyl-CoA + Formate <=> CoA + Pyruvate (R00212, EC 2.3.1.54). Catalysed by formate C-acetyltransferase: pflB (RBI_II00009).
- L-Glutamate <=> L-Glutamine. 2 L-Glutamate + NADP+ <=> L-Glutamine + 2-Oxoglutarate + NADPH + H+ (R00114, EC 1.4.1.13). Catalysed by glutamate synthase (NADPH) large chain: gltB; glutamate synthase (NADPH) small chain: gltA, gltD.
- 4-Aminobutanoate <=> Succinate semialdehyde. 4-Aminobutanoate + 2-Oxoglutarate <=> Succinate semialdehyde + L-Glutamate (R01648, EC 2.6.1.19). Catalysed by 4-aminobutyrate aminotransferase / (S)-3-amino-2-methylpropionate transaminase / 5-aminovalerate transaminase: RBI_II00440.
- L-Glutamate <=> L-Glutamyl-tRNA(Glu). tRNA(Glu) + L-Glutamate + ATP <=> L-Glutamyl-tRNA(Glu) + Diphosphate + AMP (R05578, EC 6.1.1.17). Catalysed by glutamyl-tRNA synthetase: gltX (RBI_I00065).
- L-Glutamyl-tRNA(Glu) <=> (S)-4-Amino-5-oxopentanoate. L-Glutamyl-tRNA(Glu) + NADPH + H+ <=> (S)-4-Amino-5-oxopentanoate + tRNA(Glu) + NADP+ (R04109, EC 1.2.1.70). Catalysed by glutamyl-tRNA reductase: hemA (RBI_I00192).
- (S)-4-Amino-5-oxopentanoate <=> 5-Aminolevulinate. 5-Aminolevulinate <=> (S)-4-Amino-5-oxopentanoate (R02272, EC 5.4.3.8). Catalysed by glutamate-1-semialdehyde 2,1-aminomutase: hemL (RBI_I00187).
- 5-Aminolevulinate <=> Porphobilinogen. 2 5-Aminolevulinate <=> Porphobilinogen + 2 H2O (R00036, EC 4.2.1.24). Catalysed by porphobilinogen synthase: hemB (RBI_I00188).
- Porphobilinogen <=> Hydroxymethylbilane. 4 Porphobilinogen + H2O <=> Hydroxymethylbilane + 4 Ammonia (R00084, EC 2.5.1.61). Catalysed by hydroxymethylbilane synthase: hemC (RBI_I00190).
- Hydroxymethylbilane <=> Uroporphyrinogen III. Hydroxymethylbilane <=> Uroporphyrinogen III + H2O (R03165, EC 4.2.1.75). Catalysed by uroporphyrinogen III methyltransferase / synthase: hemD (RBI_I00189).
- Uroporphyrinogen III <=> Precorrin 2. 2 S-Adenosyl-L-methionine + Uroporphyrinogen III <=> 2 S-Adenosyl-L-homocysteine + Precorrin 2 (R03194, EC 2.1.1.107). Catalysed by uroporphyrinogen III methyltransferase / synthase: hemD.
- 3-Phospho-D-glycerate <=> 3-Phosphonooxypyruvate. 3-Phospho-D-glycerate + NAD+ <=> 3-Phosphonooxypyruvate + NADH + H+ (R01513, EC 1.1.1.95). Catalysed by D-3-phosphoglycerate dehydrogenase / 2-oxoglutarate reductase: serA (RBI_I01730).
- Glycerone phosphate <=> Methylglyoxal. Glycerone phosphate <=> Methylglyoxal + Orthophosphate (R01016, EC 4.2.3.3). Catalysed by methylglyoxal synthase: mgsA (RBI_I01967).
- D-Fructose 6-phosphate <=> D-Fructose 1,6-bisphosphate. Diphosphate + D-Fructose 6-phosphate <=> Orthophosphate + D-Fructose 1,6-bisphosphate (R00764, EC 2.7.1.90). Catalysed by ATP-dependent phosphofructokinase / diphosphate-dependent phosphofructokinase: pfkA3, pfkA2.
- D-Ribose 5-phosphate <=> 5-Phospho-alpha-D-ribose 1-diphosphate. ATP + D-Ribose 5-phosphate <=> AMP + 5-Phospho-alpha-D-ribose 1-diphosphate (R01049, EC 2.7.6.1). Catalysed by ribose-phosphate pyrophosphokinase: prs (RBI_I01137).
- Glutaconyl-1-CoA <=> Crotonoyl-CoA. Glutaconyl-1-CoA <=> Crotonoyl-CoA + CO2 (R03028, EC 1.3.8.6, 7.2.4.5). Catalysed by carboxybiotin decarboxylase: gcdB (RBI_I01165); glutaconyl-CoA/methylmalonyl-CoA decarboxylase subunit gamma: accB (RBI_I01192).
- L-Serine <=> O-Acetyl-L-serine. L-Serine + Acetyl-CoA <=> O-Acetyl-L-serine + CoA (R00586, EC 2.3.1.30). Catalysed by serine O-acetyltransferase: cysE (RBI_II00120).
- Hydrogen sulfide + O-Acetyl-L-serine <=> Acetate + L-Cysteine. O-Acetyl-L-serine + Hydrogen sulfide <=> L-Cysteine + Acetate (R00897, EC 2.5.1.47). Catalysed by cysteine synthase: cysK (RBI_I00675).
- L-Serine <=> 5,10-Methylenetetrahydromethanopterin. L-Serine + 5,6,7,8-Tetrahydromethanopterin <=> 5,10-Methylenetetrahydromethanopterin + Glycine + H2O (R09099, EC 2.1.2.1). Catalysed by glycine hydroxymethyltransferase: glyA.
- 2-Phospho-D-glycerate <=> 3-Phospho-D-glycerate (R01518, EC 5.4.2.12). Catalysed by 2,3-bisphosphoglycerate-independent phosphoglycerate mutase: gpmI (RBI_II00641).
- alpha-D-Glucose 6-phosphate <=> beta-D-Fructose 6-phosphate (R02740, EC 5.3.1.9). Catalysed by glucose-6-phosphate isomerase: pgi.
- L-Aspartate 4-semialdehyde <=> (2S,4S)-4-Hydroxy-2,3,4,5-tetrahydrodipicolinate. L-Aspartate 4-semialdehyde + Pyruvate <=> (2S,4S)-4-Hydroxy-2,3,4,5-tetrahydrodipicolinate + H2O (R10147, EC 4.3.3.7). Catalysed by 4-hydroxy-tetrahydrodipicolinate synthase: dapA (RBI_II00228).
- Urea <=> HCO3- + Ammonia. Urea + 2 H2O <=> HCO3- + 2 Ammonia (R13420, EC 3.5.1.5). Catalysed by urease subunit alpha: ureC (RBI_I01899); urease subunit gamma/beta: ureA (RBI_I01898).
- Ammonia <=> L-Glutamine. ATP + L-Glutamate + Ammonia <=> ADP + Orthophosphate + L-Glutamine (R00253, EC 6.3.1.2). Catalysed by glutamine synthetase: glnA (RBI_I00877), glnN (RBI_I01974).
- 3'-Phosphoadenylyl sulfate <=> Adenylyl sulfate. 3'-Phosphoadenylyl sulfate + H2O <=> Adenylyl sulfate + Orthophosphate (R00508, EC 3.1.3.7). Catalysed by bifunctional oligoribonuclease and PAP phosphatase NrnA: RBI_I00061.
- Hydrogen sulfide <=> Sulfite. Sulfite + 3 NADH + 3 H+ <=> Hydrogen sulfide + 3 NAD+ + 3 H2O (R10146). Catalysed by anaerobic sulfite reductase subunit C: RBI_I01809.
- Nitrogen <=> Ammonia. 16 ATP + Nitrogen + 8 Reduced ferredoxin + 8 H+ + 16 H2O <=> 16 Orthophosphate + 16 ADP + 8 Oxidized ferredoxin + 2 Ammonia + Hydrogen (R05185, EC 1.18.6.1). Catalysed by nitrogenase iron protein NifH: nifH1, nifH2.
- UDP-glucose <=> UDP-glucuronate. UDP-glucose + H2O + 2 NAD+ <=> UDP-glucuronate + 2 NADH + 2 H+ (R00286, EC 1.1.1.22). Catalysed by UDPglucose 6-dehydrogenase: eps11H (RBI_I00596).
- O-Phospho-L-serine <=> L-Serine. O-Phospho-L-serine + H2O <=> L-Serine + Orthophosphate (R00582, EC 3.1.3.3). Catalysed by phosphoserine / homoserine phosphotransferase: thrH (RBI_I00817).
- (R)-Lactate <=> Pyruvate. (R)-Lactate + NAD+ <=> Pyruvate + NADH + H+ (R00704, EC 1.1.1.28). Catalysed by D-lactate dehydrogenase: ldhA (RBI_I00415).
- Ethanol <=> Acetaldehyde. Ethanol + NAD+ <=> Acetaldehyde + NADH + H+ (R00754, EC 1.1.1.1). Catalysed by acetaldehyde dehydrogenase / alcohol dehydrogenase: adhE.
- D-Fructose 1-phosphate <=> Glycerone phosphate. D-Fructose 1-phosphate <=> Glycerone phosphate + D-Glyceraldehyde (R02568, EC 4.1.2.13). Catalysed by fructose-bisphosphate aldolase, class II: fba.
- alpha-D-Glucose <=> beta-D-Glucose (R01602, EC 5.1.3.3). Catalysed by aldose 1-epimerase: RBI_I01780.
- beta-D-Glucose <=> beta-D-Glucose 6-phosphate. ATP + beta-D-Glucose <=> ADP + beta-D-Glucose 6-phosphate (R01600, EC 2.7.1.2). Catalysed by glucokinase: RBI_I00687.
- alpha-D-Glucose <=> alpha-D-Glucose 6-phosphate. ATP + alpha-D-Glucose <=> ADP + alpha-D-Glucose 6-phosphate (R01786, EC 2.7.1.2). Catalysed by glucokinase: RBI_I00687.
- D-Glucose 1-phosphate <=> alpha-D-Glucose 6-phosphate (R00959, EC 5.4.2.2). Catalysed by phosphoglucomutase: RBI_II00024.
- Butanal <=> Butanoyl-CoA. Butanal + CoA + NAD+ <=> Butanoyl-CoA + NADH + H+ (R01172, EC 1.2.1.10). Catalysed by acetaldehyde dehydrogenase / alcohol dehydrogenase: adhE.
- L-Homoserine <=> O-Phospho-L-homoserine. ATP + L-Homoserine <=> ADP + O-Phospho-L-homoserine (R01771, EC 2.7.1.39). Catalysed by homoserine kinase: thrB (RBI_I01991); phosphoserine / homoserine phosphotransferase: thrH.
- O-Phospho-L-homoserine <=> L-Threonine. O-Phospho-L-homoserine + H2O <=> L-Threonine + Orthophosphate (R01466, EC 4.2.3.1). Catalysed by threonine synthase: thrC (RBI_I01112).
- L-Homoserine <=> L-Aspartate 4-semialdehyde. L-Homoserine + NAD+ <=> L-Aspartate 4-semialdehyde + NADH + H+ (R01773, EC 1.1.1.3). Catalysed by homoserine dehydrogenase: hom (RBI_I01988).
- L-Homoserine <=> L-Aspartate 4-semialdehyde. L-Homoserine + NADP+ <=> L-Aspartate 4-semialdehyde + NADPH + H+ (R01775, EC 1.1.1.3). Catalysed by homoserine dehydrogenase: hom.
- L-Homoserine <=> O-Succinyl-L-homoserine. Succinyl-CoA + L-Homoserine <=> CoA + O-Succinyl-L-homoserine (R01777, EC 2.3.1.46). Catalysed by homoserine O-succinyltransferase/O-acetyltransferase: metA (RBI_I01121).
- N-Succinyl-LL-2,6-diaminoheptanedioate <=> LL-2,6-Diaminoheptanedioate. N-Succinyl-LL-2,6-diaminoheptanedioate + H2O <=> Succinate + LL-2,6-Diaminoheptanedioate (R02734, EC 3.5.1.18). Catalysed by succinyl-diaminopimelate desuccinylase: RBI_I01451.
- meso-2,6-Diaminoheptanedioate <=> L-Lysine. meso-2,6-Diaminoheptanedioate <=> L-Lysine + CO2 (R00451, EC 4.1.1.20). Catalysed by diaminopimelate decarboxylase: lysA (RBI_I01069).
- 2-Carboxy-2,5-dihydro-5-oxofuran-2-acetate <=> 2-Oxo-2,3-dihydrofuran-5-acetate. 2-Carboxy-2,5-dihydro-5-oxofuran-2-acetate <=> 2-Oxo-2,3-dihydrofuran-5-acetate + CO2 (R03470, EC 4.1.1.44). Catalysed by 4-carboxymuconolactone decarboxylase: RBI_I00533.
- D-Allose 6-phosphate <=> D-Allulose 6-phosphate (R09030, EC 5.3.1.6). Catalysed by ribose 5-phosphate isomerase B: rpiB.
- O-Phospho-L-serine <=> 3-Phosphonooxypyruvate. O-Phospho-L-serine + 2-Oxoglutarate <=> 3-Phosphonooxypyruvate + L-Glutamate (R04173, EC 2.6.1.52). Catalysed by phosphoserine aminotransferase: serC (RBI_I01731).
- 2,3,4,5-Tetrahydrodipicolinate <=> (2S,4S)-4-Hydroxy-2,3,4,5-tetrahydrodipicolinate. 2,3,4,5-Tetrahydrodipicolinate + NAD+ + H2O <=> (2S,4S)-4-Hydroxy-2,3,4,5-tetrahydrodipicolinate + NADH + H+ (R04198, EC 1.17.1.8). Catalysed by 4-hydroxy-tetrahydrodipicolinate reductase: dapB (RBI_II00227).
- 2,3,4,5-Tetrahydrodipicolinate <=> (2S,4S)-4-Hydroxy-2,3,4,5-tetrahydrodipicolinate. 2,3,4,5-Tetrahydrodipicolinate + NADP+ + H2O <=> (2S,4S)-4-Hydroxy-2,3,4,5-tetrahydrodipicolinate + NADPH + H+ (R04199, EC 1.17.1.8). Catalysed by 4-hydroxy-tetrahydrodipicolinate reductase: dapB.
- N-Succinyl-LL-2,6-diaminoheptanedioate <=> N-Succinyl-2-L-amino-6-oxoheptanedioate. N-Succinyl-LL-2,6-diaminoheptanedioate + 2-Oxoglutarate <=> N-Succinyl-2-L-amino-6-oxoheptanedioate + L-Glutamate (R04475, EC 2.6.1.17). Catalysed by acetylornithine/N-succinyldiaminopimelate aminotransferase: argD (RBI_I01776).
- trans-3-Chloro-2-propene-1-ol <=> trans-3-Chloroallyl aldehyde. trans-3-Chloro-2-propene-1-ol + NAD+ <=> trans-3-Chloroallyl aldehyde + NADH + H+ (R05233, EC 1.1.1.1). Catalysed by acetaldehyde dehydrogenase / alcohol dehydrogenase: adhE.
- cis-3-Chloro-2-propene-1-ol <=> cis-3-Chloroallyl aldehyde. cis-3-Chloro-2-propene-1-ol + NAD+ <=> cis-3-Chloroallyl aldehyde + NADH + H+ (R05234, EC 1.1.1.1). Catalysed by acetaldehyde dehydrogenase / alcohol dehydrogenase: adhE.
- 1-Hydroxymethylnaphthalene <=> 1-Naphthaldehyde. 1-Hydroxymethylnaphthalene + NAD+ <=> 1-Naphthaldehyde + NADH + H+ (R06917, EC 1.1.1.1). Catalysed by acetaldehyde dehydrogenase / alcohol dehydrogenase: adhE.
- (2-Naphthyl)methanol <=> 2-Naphthaldehyde. (2-Naphthyl)methanol + NAD+ <=> 2-Naphthaldehyde + NADH + H+ (R06927, EC 1.1.1.1). Catalysed by acetaldehyde dehydrogenase / alcohol dehydrogenase: adhE.

Modules complete in this genome:
- Phosphate acetyltransferase-acetate kinase pathway, acetyl-CoA => acetate (M00579)
